AGORA2 Eubacterium rectale ERR1022318: Propanoate metabolism
Organism: Eubacterium rectale ERR1022318
4 reactions and 4 genes.

1. Acetoacetyl Coenzyme A:Acetate Coa-Transferase, EC 6.2.1.16
   Acetoacetate + ATP + Coenzyme A => Acetoacetyl-CoA + AMP + Diphosphate  (cytosol)
   Genes: unknown gene and ERR1022318.contigs.RAST.CDS.430

2. 2-Oxobutanoate formate lyase, EC 2.3.1.54
   2-Oxobutanoate + Coenzyme A => Formate + Propanoyl-CoA  (cytosol)
   Genes: ERR1022318.contigs.RAST.CDS.2048

3. Phosphate acetyltransferase, EC 2.3.1.8
   hydrogenphosphate + Propanoyl-CoA => Coenzyme A + Propanoyl phosphate  (cytosol)
   Genes: ERR1022318.contigs.RAST.CDS.2438

4. Propionate kinase, EC 2.7.2.1
   ADP + Propanoyl phosphate <=> ATP + Propionate  (cytosol)
   Genes: ERR1022318.contigs.RAST.CDS.2297